Nitrogen metabolism in an organism or community that the file does not name
Subsystem of YH_bin_27_pep (JianfengLiu1/Biohydrogen_GEMs_iMeta), a genome-scale metabolic model of an organism or community that the file does not name. It holds 5 reactions and 5 genes.
The model file names no subsystems; reactions are grouped by the subsystem or pathway that their identifiers have in BiGG, VMH, KEGG or MetaCyc, so a group may be only a fragment of its pathway.

1. Carbamate kinase (CBMKr), EC 2.7.2.2
   ATP + CO2 + Ammonium ⇌ ADP + Carbamoyl phosphate + 2 H+  (cytosol)
   Genes: YH_bin_27_GM000830 or YH_bin_27_GM000969
   Rhea 10152, 10153; KEGG R00150; MetaNetX MNXR96482

2. Glutamate dehydrogenase (NAD) (GDH1), EC 1.4.1.2, 1.4.1.3, 1.4.1.4
   L-Glutamate + H2O + NAD+ ⇌ 2-Oxoglutarate + 2 H+ + NADH + Ammonia  (cytosol)
   Genes: YH_bin_27_GM002020
   Rhea 15133, 15134; KEGG R00243; MetaNetX MNXR100085

3. Glycine cleavage system, cytosol (GLYCL_2), EC 1.4.4.2, 1.8.1.4, 2.1.2.10
   CO2 + 5,10-Methylenetetrahydrofolate + NADH + Ammonium → Glycine + NAD+ + 5,6,7,8-Tetrahydrofolate  (cytosol)
   Genes: YH_bin_27_GM000722
   Rhea 27758, 27759; KEGG R01221; MetaNetX MNXR100330

4. Nitrite Reductase (Ubiquinole-8, periplasm) (NTRIR3pp)
   2 H+ [periplasm] + Nitrite [periplasm] + 3 Ubiquinol-8 [cytosol] → 2 H2O [periplasm] + Ammonium [periplasm] + 3 Ubiquinone-8 [cytosol]
   Genes: YH_bin_27_GM000351
   Rhea 29155, 29156; MetaNetX MNXR102064

5. Nitrite Reductase (Menaquinole-8, periplasm) (NTRIR4pp)
   2 H+ [periplasm] + 3 Menaquinol 8 [cytosol] + Nitrite [periplasm] → 2 H2O [periplasm] + 3 Menaquinone 8 [cytosol] + Ammonium [periplasm]
   Genes: YH_bin_27_GM000351
   Rhea 29163, 29164; MetaNetX MNXR102065